One subsystem of AGORA2 Ralstonia pickettii 12J, a genome-scale metabolic model of Ralstonia pickettii 12J, version 2.01: 11 reactions and 22 genes.

1. 3,4-dihydroxyphenylacetate 2,3-dioxygenase, EC 1.13.11.15
   (3,4-dihydroxyphenyl)acetate + O2 → 5-Carboxymethyl-2-hydroxymuconate semialdehyde + H+  (cytosol)
   Genes: RPIC_RS09615

2. 4 carboxy 2 hydroxymuconate 6 semialdehyde dehydrogenase, EC 1.1.1.312
   5-Carboxymethyl-2-hydroxymuconate semialdehyde + H2O + NAD+ → 5-Carboxymethyl-2-hydroxymuconate + 2 H+ + NADH  (cytosol)
   Genes: RPIC_RS09620

3. 5 carboxymethyl 2 hydroxymuconate delta isomerase, EC 5.3.3.10
   5-Carboxymethyl-2-hydroxymuconate ⇌ 5-Carboxy-2-oxohept-3-enedioate  (cytosol)
   Genes: RPIC_RS13215 or RPIC_RS09610

4. 5 carboxy 2 oxohept 3 enedioate decarboxylation, EC 4.1.1.68
   5-Carboxy-2-oxohept-3-enedioate + H+ → 2-Hydroxyhepta-2-4-dienedioate + CO2  (cytosol)
   Genes: RPIC_RS09625 or RPIC_RS09630

5. 2-hydroxyhepta-2,4-diene-1,7-dioate isomerase, EC 4.1.1.68
   2-Hydroxyhepta-2-4-dienedioate ⇌ 2-Oxohept-3-ene-1,7-dioate  (cytosol)
   Genes: RPIC_RS09630 or RPIC_RS09625

6. 2-oxo-hept-3-ene-1,7-dioate hydratase, EC 4.2.1.-
   2-Oxohept-3-ene-1,7-dioate + H2O → 2,4-Dihydroxyhept-2-enedioate  (cytosol)
   Genes: RPIC_RS09605

7. Methylamine:(acceptor) oxidoreductase (deaminating)
   Oxidized ferredoxin + H2O + methylammonium → formaldehyde + Reduced ferredoxin + Ammonium  (cytosol)

8. prephenate dehydrogenase, EC 1.3.1.12
   NAD+ + Prephenate → 3-(4-hydroxyphenyl)pyruvate + CO2 + NADH  (cytosol)
   Genes: RPIC_RS03800

9. 4-Hydroxyphenylpyruvate:Oxygen Oxidoreductase, EC 1.13.11.27
   3-(4-hydroxyphenyl)pyruvate + O2 → CO2 + homogentisate  (cytosol)
   Genes: RPIC_RS16775 or RPIC_RS21320 or RPIC_RS21295

10. Tyrosine Transaminase, EC 2.6.1.1, 2.6.1.5, 2.6.1.57, 2.6.1.9
   2-Oxoglutarate + L-tyrosine ⇌ 3-(4-hydroxyphenyl)pyruvate + L-glutamate  (cytosol)
   Genes: (RPIC_RS10645 or RPIC_RS23235 or RPIC_RS05965 or RPIC_RS17905 or RPIC_RS02590 or RPIC_RS03220 or RPIC_RS04175 or RPIC_RS21155) or ((RPIC_RS16685 or RPIC_RS15935) and RPIC_RS03795)

11. PrephenateNADP+ oxidoreductase(decarboxylating), EC 1.3.1.13
   NADP+ + Prephenate → 3-(4-hydroxyphenyl)pyruvate + CO2 + NADPH  (cytosol)
   Genes: RPIC_RS03800

Genes: RPIC_RS16775, RPIC_RS21320, RPIC_RS21295, RPIC_RS09620, RPIC_RS09625, RPIC_RS09630, RPIC_RS13215, RPIC_RS09610, RPIC_RS09615, RPIC_RS09605, RPIC_RS03800, RPIC_RS10645, RPIC_RS23235, RPIC_RS05965, RPIC_RS17905, RPIC_RS02590, RPIC_RS03220, RPIC_RS04175, RPIC_RS21155, RPIC_RS16685, RPIC_RS15935, RPIC_RS03795

Subsystem: Tyrosine metabolism